One subsystem of Citrus_clementina_SEED_model (dengxiao01/model_contorl), a genome-scale metabolic model of Citrus x clementina: 3 reactions and 1 gene.
The model file names no subsystems; reactions are grouped by the subsystem or pathway that their identifiers have in BiGG, VMH, KEGG or MetaCyc, so a group may be only a fragment of its pathway.

- NADPH + H+ + Geranylgeranyl diphosphate => NADP + Dihydrogeranylgeranyl diphosphate in the stroma_0. dihydrogeranylgeranyl-diphosphate:NADP+ oxidoreductase (EC 1.3.1.-), encoded by Ciclev10020061m.
- NADPH + H+ + Dihydrogeranylgeranyl diphosphate => NADP + Tetrahydrogeranylgeranyl diphosphate in the stroma_0. tetrahydrogeranylgeranyl-diphosphate:NADP+ oxidoreductase (EC 1.3.1.-), encoded by Ciclev10020061m.
- NADPH + H+ + Tetrahydrogeranylgeranyl diphosphate => NADP + Phytyl diphosphate in the stroma_0. phytyl-diphosphate:NADP+ oxidoreductase (EC 1.3.1.-), encoded by Ciclev10020061m.

Subsystem: phytyl diphosphate biosynthesis